mevalonate pathway II (archaea) in an organism or community that the file does not name
Subsystem of Andres (Talon-Jost/SynCom), a genome-scale metabolic model of an organism or community that the file does not name. It holds 4 reactions and 7 genes.

1. Acetyl-CoA:acetyl-CoA C-acetyltransferase (rxn00178_c0), EC 2.3.1.16, 2.3.1.9
   2 Acetyl-CoA ⇌ CoA + Acetoacetyl-CoA  (cytosol)
   Genes: gnl_DSMZ_unitig_0_quiver_consensus_1513526_1514725 or gnl_DSMZ_unitig_0_quiver_consensus_2000494_2001696 or gnl_DSMZ_unitig_0_quiver_consensus_2124950_2126107 or gnl_DSMZ_unitig_0_quiver_consensus_2321746_2320571 or gnl_DSMZ_unitig_0_quiver_consensus_3199167_3200357 or gnl_DSMZ_unitig_0_quiver_consensus_4998920_4997742

2. Isopentenyl-diphosphate delta3-delta2-isomerase (rxn00830_c0), EC 5.3.3.2
   Isopentenyldiphosphate ⇌ DMAPP  (cytosol)

3. butanoyl-CoA:acetyl-CoA C-butanoyltransferase (rxn00874_c0), EC 2.3.1.16
   Acetyl-CoA + Butyryl-CoA ⇌ CoA + 3-Oxohexanoyl-CoA  (cytosol)
   Genes: gnl_DSMZ_unitig_0_quiver_consensus_3199167_3200423

4. Isopentenyl phosphate isomerase (rxn13773_c0), EC 5.3.3.2
   Isopentenyl phosphate ⇌ DMAP  (cytosol)

Genes: gnl_DSMZ_unitig_0_quiver_consensus_1513526_1514725, gnl_DSMZ_unitig_0_quiver_consensus_2000494_2001696, gnl_DSMZ_unitig_0_quiver_consensus_2124950_2126107, gnl_DSMZ_unitig_0_quiver_consensus_2321746_2320571, gnl_DSMZ_unitig_0_quiver_consensus_3199167_3200357, gnl_DSMZ_unitig_0_quiver_consensus_4998920_4997742, gnl_DSMZ_unitig_0_quiver_consensus_3199167_3200423